Bacteroides pectinophilus ATCC 43243 (cgj-tang/MAMBO_MCMC_run): Nucleotide Salvage Pathway
Organism: [Bacteroides] pectinophilus ATCC 43243
44 reactions and 28 genes.
The model file names no subsystems; reactions are grouped by the subsystem or pathway that their identifiers have in BiGG, VMH, KEGG or MetaCyc, so a group may be only a fragment of its pathway.

1. adenylate kinase (ADK1), EC 2.7.4.3
   AMP + ATP <=> 2 ADP  (cytosol)
   Genes: 483218.5.peg.895 [g34]

2. adentylate kinase (GTP) (ADK3), EC 2.7.4.3
   AMP + GTP <=> ADP + GDP  (cytosol)
   Genes: 483218.5.peg.895 [g34]

3. ADPribose diphosphatase (ADPRDP), EC 3.6.1.13
   ADPribose + H2O => AMP + 2 H+ + alpha-D-Ribose 5-phosphate  (cytosol)
   Genes: 0000000.0.peg.2138 [g44] or 0000000.0.peg.2838 [g45]

4. cytidine deaminase (CYTD), EC 3.5.4.5
   Cytidine + H2O + H+ => Ammonium + Uridine  (cytosol)
   Genes: 0000000.0.peg.2527 [g155]

5. pyrimidine-nucleoside phosphorylase (uracil) (PYNP2r), EC 2.4.2.2
   phosphate + Uridine <=> alpha-D-Ribose 1-phosphate + uracil  (cytosol)
   Genes: 0000000.0.peg.2134 [g198]

6. purine-nucleoside phosphorylase (Adenosine) (PUNP1), EC 3.4.2.1
   Adenosine + phosphate <=> Adenine + alpha-D-Ribose 1-phosphate  (cytosol)
   Genes: 0000000.0.peg.2529 [g199]

7. adenine phosphoribosyltransferase (ADPT), EC 2.4.2.7
   Adenine + 5-Phospho-alpha-D-ribose 1-diphosphate => AMP + Diphosphate  (cytosol)
   Genes: 0000000.0.peg.1796 [g46]

8. purine-nucleoside phosphorylase (Deoxyadenosine) (PUNP2), EC 3.4.2.1
   2-deoxyadenosine + phosphate <=> 2-Deoxy-D-ribose 1-phosphate + Adenine  (cytosol)
   Genes: 0000000.0.peg.2529 [g199]

9. deoxyuridine phosphorylase (DURIPP), EC 2.4.2.1, 2.4.2.2, 2.4.2.3
   Deoxyuridine + phosphate <=> 2-Deoxy-D-ribose 1-phosphate + uracil  (cytosol)
   Genes: 0000000.0.peg.2134 [g198] or 0000000.0.peg.2529 [g199]

10. purine-nucleoside phosphorylase (Deoxyguanosine) (PUNP4), EC 3.4.2.1
   Deoxyguanosine + phosphate <=> 2-Deoxy-D-ribose 1-phosphate + Guanine  (cytosol)
   Genes: 0000000.0.peg.2529 [g199]

11. purine-nucleoside phosphorylase (Deoxyinosine) (PUNP6), EC 3.4.2.1
   Deoxyinosine + phosphate <=> 2-Deoxy-D-ribose 1-phosphate + Hypoxanthine  (cytosol)
   Genes: 0000000.0.peg.2529 [g199]

12. hypoxanthine phosphoribosyltransferase (Hypoxanthine) (HXPRT), EC 2.4.2.8
   Hypoxanthine + 5-Phospho-alpha-D-ribose 1-diphosphate => IMP + Diphosphate  (cytosol)
   Genes: 0000000.0.peg.466 [g284]

13. purine-nucleoside phosphorylase (Inosine) (PUNP5), EC 3.4.2.1
   Inosine + phosphate <=> Hypoxanthine + alpha-D-Ribose 1-phosphate  (cytosol)
   Genes: 0000000.0.peg.2529 [g199]

14. purine-nucleoside phosphorylase (Guanosine) (PUNP3), EC 3.4.2.1
   Guanosine + phosphate <=> Guanine + alpha-D-Ribose 1-phosphate  (cytosol)
   Genes: 0000000.0.peg.2529 [g199]

15. guanine phosphoribosyltransferase (GUAPRT), EC 2.4.2.8
   Guanine + 5-Phospho-alpha-D-ribose 1-diphosphate => GMP + Diphosphate  (cytosol)
   Genes: 0000000.0.peg.466 [g284]

16. guanylate kinase (GMP:ATP) (GK1), EC 2.7.4.8
   ATP + GMP <=> ADP + GDP  (cytosol)
   Genes: (0000000.0.peg.1200 [g175] and 0000000.0.peg.1201 [g176]) or 0000000.0.peg.96 [g177]

17. purine-nucleoside phosphorylase (Xanthosine) (PUNP7), EC 3.4.2.1
   phosphate + xanthosine <=> alpha-D-Ribose 1-phosphate + Xanthine  (cytosol)
   Genes: 0000000.0.peg.2529 [g199]

18. xanthine phosphoribosyltransferase (XPPT), EC 2.4.2.22, 2.4.2.8
   5-Phospho-alpha-D-ribose 1-diphosphate + Xanthine => Diphosphate + Xanthosine 5'-phosphate  (cytosol)
   Genes: 0000000.0.peg.1618 [g507] or 0000000.0.peg.466 [g284]

19. uridine kinase (ATP:Uridine) (URIK1), EC 2.7.1.48
   ATP + Uridine => ADP + H+ + UMP  (cytosol)
   Genes: 0000000.0.peg.2247 [g156]

20. UMP kinase (UMPK), EC 2.7.4.14, 2.7.4.22, 2.7.4.4
   ATP + UMP <=> ADP + UDP  (cytosol)
   Genes: 483218.5.peg.1311 [g503]

21. uridine kinase (GTP:Uridine) (URIK2), EC 2.7.1.48
   GTP + Uridine => GDP + H+ + UMP  (cytosol)
   Genes: 0000000.0.peg.2247 [g156]

22. ATPcytidine 5-phosphotransferase (CYTDK1), EC 2.7.1.213, 2.7.1.48
   ATP + Cytidine => ADP + CMP + H+  (cytosol)
   Genes: 0000000.0.peg.2247 [g156]

23. cytidine kinase (GTP) (CYTDK2), EC 2.7.1.48
   Cytidine + GTP => CMP + GDP + H+  (cytosol)
   Genes: 0000000.0.peg.2247 [g156]

24. cytidylate kinase (CMP) (CYTK1), EC 2.7.4.14, 2.7.4.25
   ATP + CMP <=> ADP + CDP  (cytosol)
   Genes: 0000000.0.peg.1371 [g157] or 0000000.0.peg.1551 [g158] or 0000000.0.peg.1824 [g159] or 0000000.0.peg.1886 [g160] or 0000000.0.peg.2909 [g161] or (0000000.0.peg.426 [g162] and 0000000.0.peg.431 [g163])

25. nucleoside-diphosphate kinase (ATP:CDP) (NDPK3), EC 3.6.1.6
   ATP + CDP <=> ADP + CTP  (cytosol)

26. ribonucleoside-triphosphate reductase (CTP) (RNTR3), EC 1.17.4.2
   CTP + Reduced thioredoxin => dCTP + H2O + Oxidized thioredoxin  (cytosol)
   Genes: 0000000.0.peg.2193 [g429] or 0000000.0.peg.2908 [g430]

27. nucleoside-diphosphate kinase (ATP:dCDP) (NDPK7), EC 2.7.4.6
   ATP + dCDP <=> ADP + dCTP  (cytosol)

28. cytidylate kinase (dCMP) (CYTK2), EC 2.7.4.14
   ATP + dCMP <=> ADP + dCDP  (cytosol)
   Genes: 0000000.0.peg.1371 [g157] or 0000000.0.peg.1551 [g158] or 0000000.0.peg.1824 [g159] or 0000000.0.peg.1886 [g160] or 0000000.0.peg.2909 [g161] or (0000000.0.peg.426 [g162] and 0000000.0.peg.431 [g163])

29. deoxycytidine deaminase (DCYTD), EC 3.5.4.14
   Deoxycytidine + H2O + H+ => Deoxyuridine + Ammonium  (cytosol)
   Genes: 0000000.0.peg.2527 [g155]

30. deoxyguanylate kinase (dGMP:ATP) (DGK1), EC 1.14.99.25
   ATP + dGMP <=> ADP + dGDP  (cytosol)
   Genes: (0000000.0.peg.1200 [g175] and 0000000.0.peg.1201 [g176]) or 0000000.0.peg.96 [g177]

31. Nucleoside-diphosphate kinase (ATP:dGDP) (NDPK5), EC 2.7.4.6
   ATP + dGDP <=> ADP + dGTP  (cytosol)

32. Nucleoside triphosphate tripolyhydrolase (NTPTP1), EC 3.1.5.1
   dGTP + H2O => Deoxyguanosine + triphosphate(5-)  (cytosol)
   Genes: 0000000.0.peg.2252 [g356] or 0000000.0.peg.2907 [g357]

33. nucleoside-diphosphate kinase (ATP:GDP) (NDPK1), EC 3.4.13.3
   ATP + GDP <=> ADP + GTP  (cytosol)

34. nucleoside-diphosphate kinase (ATP:UDP) (NDPK2), EC 3.6.1.6
   ATP + UDP <=> ADP + UTP  (cytosol)

35. ribonucleoside-triphosphate reductase (UTP) (RNTR4), EC 1.17.4.2
   Reduced thioredoxin + UTP => dUTP + H2O + Oxidized thioredoxin  (cytosol)
   Genes: 0000000.0.peg.2193 [g429] or 0000000.0.peg.2908 [g430]

36. dUTP diphosphatase (DUTPDP), EC 3.6.1.-, 3.6.1.23, 3.6.1.9
   dUTP + H2O => dUMP + H+ + Diphosphate  (cytosol)
   Genes: 0000000.0.peg.2195 [g200]

37. thymidylate synthase (TMDS), EC 2.1.1.45
   dUMP + 5,10-Methylenetetrahydrofolate => 7,8-Dihydrofolate + dTMP  (cytosol)
   Genes: 0000000.0.peg.2289 [g476]

38. dTMP kinase (DTMPK), EC 1.4.3.3
   ATP + dTMP => ADP + dTDP  (cytosol)

39. nucleoside-diphosphate kinase (ATP:dTDP) (NDPK4), EC 3.6.1.6
   ATP + dTDP <=> ADP + dTTP  (cytosol)

40. Nucleoside-diphosphate kinase (ATP:dUDP) (NDPK6), EC 2.7.4.6
   ATP + dUDP <=> ADP + dUTP  (cytosol)

41. Nucleoside-diphosphate kinase (ATP:dADP) (NDPK8), EC 2.7.4.6
   ATP + dADP <=> ADP + dATP  (cytosol)

42. nicotinate-nucleotide adenylyltransferase (NNATr), EC 2.7.7.18
   ATP + H+ + Nicotinate D-ribonucleotide => Deamino-NAD+ + Diphosphate  (cytosol)
   Genes: 0000000.0.peg.1895 [g354]

43. ribonucleoside-triphosphate reductase (ATP) (RNTR1), EC 1.17.4.2
   ATP + Reduced thioredoxin => dATP + H2O + Oxidized thioredoxin  (cytosol)
   Genes: 0000000.0.peg.2193 [g429] or 0000000.0.peg.2908 [g430]

44. ribonucleoside-triphosphate reductase (GTP) (RNTR2), EC 1.17.4.2
   GTP + Reduced thioredoxin => dGTP + H2O + Oxidized thioredoxin  (cytosol)
   Genes: 0000000.0.peg.2193 [g429] or 0000000.0.peg.2908 [g430]

Genes: 483218.5.peg.895, 0000000.0.peg.2138, 0000000.0.peg.2838, 0000000.0.peg.1796, 0000000.0.peg.2527, 0000000.0.peg.2247, 0000000.0.peg.1371, 0000000.0.peg.1551, 0000000.0.peg.1824, 0000000.0.peg.1886, 0000000.0.peg.2909, 0000000.0.peg.426, 0000000.0.peg.431, 0000000.0.peg.1200, 0000000.0.peg.1201, 0000000.0.peg.96, 0000000.0.peg.2134, 0000000.0.peg.2529, 0000000.0.peg.2195, 0000000.0.peg.466, 0000000.0.peg.1895, 0000000.0.peg.2252, 0000000.0.peg.2907, 0000000.0.peg.2193, 0000000.0.peg.2908, 0000000.0.peg.2289, 483218.5.peg.1311, 0000000.0.peg.1618